NAD metabolism in Bifidobacterium longum longum CCUG 52486
Subsystem of AGORA 1.03 Bifidobacterium longum longum CCUG 52486, a genome-scale metabolic model of Bifidobacterium longum longum CCUG 52486. It holds 16 reactions and 12 genes.

1. L-aspartate oxidase, EC 1.4.3.16, 1.4.3.2
   L-aspartate(1-) + H2O + O2 -> Hydrogen peroxide + Ammonium + Oxaloacetate  (cytosol)
   Genes: 537937.5.peg.1415

2. L-aspartate oxidase, EC 1.5.99
   L-aspartate(1-) + Fumarate -> H+ + Iminoaspartate + Succinate  (cytosol)

3. quinolinate synthase, EC 2.5.1.72
   Dihydroxyacetone phosphate + Iminoaspartate -> 2 H2O + phosphate + quinolinate(2-)  (cytosol)
   Genes: 537937.5.peg.1414

4. Nicotinate-Nucleotide Diphosphorylase (Carboxylating), EC 2.4.2.19
   2 H+ + 5-Phospho-alpha-D-ribose 1-diphosphate + quinolinate(2-) -> CO2 + Nicotinate D-ribonucleotide + Diphosphate  (cytosol)
   Genes: 537937.5.peg.1416

5. Nicotinate-Nucleotide Adenylyltransferase, EC 2.7.7.1, 2.7.7.18
   ATP + H+ + Nicotinate D-ribonucleotide -> Deamino-NAD+ + Diphosphate  (cytosol)
   Genes: 537937.5.peg.13

6. NAD synthase (nh3), EC 6.3.1.5, 6.3.5.1
   ATP + Deamino-NAD+ + Ammonium -> AMP + H+ + NAD+ + Diphosphate  (cytosol)
   Genes: 537937.5.peg.999

7. NAD Synthase (Glutamine-Hydrolysing), EC 6.3.5.1
   ATP + Deamino-NAD+ + L-glutamine + H2O -> AMP + L-glutamate(1-) + H+ + NAD+ + Diphosphate  (cytosol)
   Genes: 537937.5.peg.999

8. Nicotinate D-Ribonucleotide Phosphohydrolase, EC 3.1.3.-, 3.1.3.5
   H2O + Nicotinate D-ribonucleotide -> Nicotinate D-ribonucleoside + phosphate  (cytosol)
   Genes: 537937.5.peg.1964 or 537937.5.peg.1975

9. L-aspartate oxidase, EC 1.4.3.16
   L-aspartate(1-) + O2 -> Hydrogen peroxide + H+ + Iminoaspartate  (cytosol)
   Genes: 537937.5.peg.1415

10. L-aspartate oxidase
   L-aspartate(1-) + FMN -> Reduced FMN + H+ + Iminoaspartate  (cytosol)
   Genes: 537937.5.peg.1415

11. NAD Kinase, EC 2.7.1.23
   ATP + NAD+ -> ADP + H+ + NADP+  (cytosol)
   Genes: 537937.5.peg.25

12. NAD kinase (dTTP), EC 2.7.1.23
   dTTP + NAD+ -> dTDP + H+ + NADP+  (cytosol)
   Genes: 537937.5.peg.25

13. nicotinamidase, EC 3.5.1.19
   H2O + Nicotinamide -> Nicotinate + Ammonium  (cytosol)
   Genes: 537937.5.peg.1062

14. NAPRTase, EC 2.4.2.11
   H+ + Nicotinate + 5-Phospho-alpha-D-ribose 1-diphosphate -> Nicotinate D-ribonucleotide + Diphosphate  (cytosol)
   Genes: 537937.5.peg.279

15. NAD(P) transhydrogenase (B-specific)
   NAD+ + NADPH <-> NADH + NADP+  (cytosol)
   Genes: 537937.5.peg.1107 and 537937.5.peg.1108

16. NAD(P) transhydrogenase, EC 1.6.1.1
   2 H+ [extracellular space] + NADH [cytosol] + NADP+ [cytosol] -> 2 H+ [cytosol] + NAD+ [cytosol] + NADPH [cytosol]
   Genes: 537937.5.peg.1107 and 537937.5.peg.1108

Genes: 537937.5.peg.1415, 537937.5.peg.25, 537937.5.peg.999, 537937.5.peg.279, 537937.5.peg.1062, 537937.5.peg.13, 537937.5.peg.1416, 537937.5.peg.1964, 537937.5.peg.1975, 537937.5.peg.1414, 537937.5.peg.1107, 537937.5.peg.1108